One subsystem of Lactobacillus reuteri I5007 (Tjmoutinho/Lactobacillus), a genome-scale metabolic model of Limosilactobacillus reuteri I5007: 4 reactions and 3 genes.
The model file names no subsystems; reactions are grouped by the subsystem or pathway that their identifiers have in BiGG, VMH, KEGG or MetaCyc, so a group may be only a fragment of its pathway.

1. rxn04779, EC 3.5.4.-
   H2O + H+ + Cyromazine <=> NH3 + N-Cyclopropylammeline  (cytosol)
   Genes: 1340495_._3_._peg_._1264

2. rxn04780, EC 3.5.4.-
   H2O + H+ + N-Cyclopropylammeline <=> NH3 + N-Cyclopropylammelide  (cytosol)
   Genes: 1340495_._3_._peg_._1264

3. rxn04781, EC 3.5.4.-
   H2O + H+ + N-Cyclopropylammelide <=> Cyanuric acid + Cyclopropylamine  (cytosol)
   Genes: 1340495_._3_._peg_._1264

4. biuret amidohydrolase, EC 3.5.1.84
   H2O + Biuret <=> NH3 + Allophanate  (cytosol)
   Genes: 1340495_._3_._peg_._1278 or 1340495_._3_._peg_._744

Subsystem: Atrazine degradation